One subsystem of SRR9220387.asm1 (Gibbons-Lab/2021_microbiome_course_data), a genome-scale metabolic model of an organism or community that the file does not name: 12 reactions and 19 genes.
The model file names no subsystems; reactions are grouped by the subsystem or pathway that their identifiers have in BiGG, VMH, KEGG or MetaCyc, so a group may be only a fragment of its pathway.

1. Methylcrotonoyl-CoA carboxylase, EC 6.4.1.4
   3-Methylbut-2-enoyl-CoA + ATP + Bicarbonate -> 3-Methylglutaconyl-CoA + ADP + H+ + Phosphate  (cytosol)
   Genes: k141_152_274
   KEGG R04138; MetaNetX MNXR101411

2. Methylglutaconyl-CoA hydratase, EC 4.2.1.18
   3-Methylglutaconyl-CoA + H2O <-> Hydroxymethylglutaryl CoA  (cytosol)
   Genes: k141_1_12 or k141_39_80
   MetaNetX MNXR101513

3. MCTC_1
   3-Methylbut-2-enoyl-CoA + ATP + Bicarbonate -> 3-Methylglutaconyl-CoA + ADP + Phosphate + H+  (cytosol)
   Genes: k141_129_62

4. 2-oxoisovalerate dehydrogenase (acylating; 4-methyl-2-oxopentaoate), EC 1.2.1.25
   4-Methyl-2-oxopentanoate + Coenzyme A + Nicotinamide adenine dinucleotide <-> CO2 + Isovaleryl-CoA + Nicotinamide adenine dinucleotide - reduced  (cytosol)
   Genes: (k141_26_66 and k141_44_26) or (k141_26_66 and k141_45_27) or (k141_44_25 and k141_44_26)
   Rhea 25177, 25178; KEGG R01651; MetaNetX MNXR102172

5. 2-oxoisovalerate dehydrogenase (acylating; 3-methyl-2-oxobutanoate), EC 1.2.1.25
   3-Methyl-2-oxobutanoate + Coenzyme A + Nicotinamide adenine dinucleotide -> CO2 + Isobutyryl-CoA + Nicotinamide adenine dinucleotide - reduced  (cytosol)
   Genes: (k141_26_66 and k141_44_26) or (k141_26_66 and k141_45_27) or (k141_44_25 and k141_44_26)
   Rhea 13997, 13998; KEGG R01210; MetaNetX MNXR102173

6. R02661
   Flavin adenine dinucleotide oxidized + Isobutyryl-CoA <-> 2-Methylprop-2-enoyl-CoA + Flavin adenine dinucleotide reduced  (cytosol)
   Genes: k141_48_21

7. 3-hydroxyacyl-CoA dehydratase (3-hydroxyisobutyryl-CoA) (mitochondria), EC 4.2.1.17
   2-Methylprop-2-enoyl-CoA + H2O -> (S)-3-Hydroxyisobutyryl-CoA  (cytosol)
   Genes: k141_1_12 or k141_1_13 or k141_89_13
   Rhea 31175, 31176; KEGG R04224; MetaNetX MNXR138263

8. 2-oxoisovalerate dehydrogenase (acylating; 3-methyl-2-oxopentanoate), EC 1.2.1.25
   (S)-3-Methyl-2-oxopentanoate + Coenzyme A + Nicotinamide adenine dinucleotide -> 2-Methylbutanoyl-CoA + CO2 + Nicotinamide adenine dinucleotide - reduced  (cytosol)
   Genes: (k141_26_66 and k141_44_26) or (k141_26_66 and k141_45_27) or (k141_44_25 and k141_44_26)
   Rhea 30907, 30908; MetaNetX MNXR102174

9. 2-oxoisovalerate dehydrogenase (acylating; 3-methyl-2-oxopentanoate), EC 1.3.99.3
   2-Methylbutanoyl-CoA + Flavin adenine dinucleotide oxidized -> Trans-2-Methylbut-2-enoyl-CoA + Flavin adenine dinucleotide reduced  (cytosol)
   Genes: k141_48_21
   Rhea 43780, 43781; MetaNetX MNXR95306

10. 2 Methylprop 2 enoyl CoA  2 Methylbut 2 enoyl CoA, EC 4.2.1.17
   Trans-2-Methylbut-2-enoyl-CoA + H2O -> (S)-3-Hydroxy-2-methylbutyryl-CoA  (cytosol)
   Genes: k141_1_12 or k141_1_13 or k141_89_13
   Rhea 31119, 31120; KEGG R04204; MetaNetX MNXR97894

11. 3 hydroxyacyl CoA dehydrogenase  2 Methylacetoacetyl CoA, EC 1.1.1.178, 1.1.1.35
   (S)-3-Hydroxy-2-methylbutyryl-CoA + Nicotinamide adenine dinucleotide <-> 2-Methyl-3-acetoacetyl-CoA + H+ + Nicotinamide adenine dinucleotide - reduced  (cytosol)
   Genes: k141_129_80 or k141_148_119 or k141_16_60 or k141_1_11
   Rhea 13281, 13282; KEGG R04203; MetaNetX MNXR100550

12. 2-Methylacetyl-CoA thiolase, EC 2.3.1.16, 2.3.1.9
   2-Methyl-3-acetoacetyl-CoA + Coenzyme A -> Acetyl-CoA + Propanoyl-CoA  (cytosol)
   Genes: k141_129_79 or k141_147_175 or k141_1_9 or k141_89_89
   Rhea 30719, 30720; KEGG R00927; MetaNetX MNXR95195

Subsystem: Valine, leucine and isoleucine degradation